S8_minglc_871_04-11-2021 (andreas-wagner-uzh/community-assembly-2022): Ubiquinone and other terpenoid-quinone biosynthesis
Organism: an organism or community that the file does not name
4 reactions.
The model file names no subsystems; reactions are grouped by the subsystem or pathway that their identifiers have in BiGG, VMH, KEGG or MetaCyc, so a group may be only a fragment of its pathway.

1. trans-cinnamate,NADPH:oxygen oxidoreductase (4-hydroxylating)
   NADPH + O2 + H+ + cinnm -> H2O + NADP + 4-Coumarate  (cytosol)

2. 4-Coumarate:CoA ligase (AMP-forming)
   ATP + CoA + 4-Coumarate -> PPi + AMP + 4-Coumaroyl-CoA  (cytosol)

3. R08767
   H2O + NAD + CoA + 4-Coumaroyl-CoA -> NADH + Acetyl-CoA + H+ + 4-Hydroxybenzoyl-CoA  (cytosol)

4. 4-Hydroxybenzoyl-CoA hydrolase
   H2O + 4-Hydroxybenzoyl-CoA -> CoA + 4hbz  (cytosol)